Cardiolipin Biosynthesis CL(16:0/20:4(5Z,8Z,11Z,14Z)/22:5(7Z,10Z,13Z,16Z,19Z)/22:5(7Z,10Z,13Z,16Z,19Z)) (SMP0077539, PW078555)

Organism: Bos taurus
Category: Metabolite Pathway / Metabolic
Propagated by homology from SMP0027342

Summary
Cardiolipin (CL) is an important component of the inner mitochondrial membrane where it constitutes about 20% of the total lipid composition. It is essential for the optimal function of numerous enzymes that are involved in mitochondrial energy metabolism. (Wikipedia) Cardiolipin biosynthesis occurs mainly in the mitochondria, but there also exists an alternative synthesis route for CDP-diacylglycerol that takes place in the endoplasmic reticulum. This second route may supplement this pathway. All membrane-localized enzymes are coloured dark green in the image. First, dihydroxyacetone phosphate (or glycerone phosphate) from glycolysis is used by the cytosolic enzyme glycerol-3-phosphate dehydrogenase [NAD(+)] to synthesize sn-glycerol 3-phosphate. Second, the mitochondrial outer membrane enzyme glycerol-3-phosphate acyltransferase esterifies an acyl-group to the sn-1 position of sn-glycerol 3-phosphate to form 1-acyl-sn-glycerol 3-phosphate (lysophosphatidic acid or LPA). Third, the enzyme 1-acyl-sn-glycerol-3-phosphate acyltransferase converts LPA into phosphatidic acid (PA or 1,2-diacyl-sn-glycerol 3-phosphate) by esterifying an acyl-group to the sn-2 position of the glycerol backbone. PA is then transferred to the inner mitochondrial membrane to continue cardiolipin synthesis. Fourth, magnesium-dependent phosphatidate cytidylyltransferase catalyzes the conversion of PA into CDP-diacylglycerol. Fifth, CDP-diacylglycerol--glycerol-3-phosphate 3-phosphatidyltransferase synthesizes phosphatidylglycerophosphate (PGP). Sixth, phosphatidylglycerophosphatase and protein-tyrosine phosphatase dephosphorylates PGP to form phosphatidylglycerol (PG). Last, cardiolipin synthase catalyzes the synthesis of cardiolipin by transferring a phosphatidyl group from a second CDP-diacylglycerol to PG. It requires a divalent metal cation cofactor.

Reactions
1. NADH + Dihydroxyacetone phosphate + Hydrogen Ion => NAD + Glycerol 3-phosphate; catalysed by Glycerol-3-phosphate dehydrogenase [NAD(+)], cytoplasmic (GPD1)
2. Palmityl-CoA + Glycerol 3-phosphate => Coenzyme A + LPA(16:0/0:0); catalysed by Dihydroxyacetone phosphate acyltransferase (GNPAT)
3. Arachidonyl-CoA + LPA(16:0/0:0) => Coenzyme A + PA(16:0/20:4(5Z,8Z,11Z,14Z)); catalysed by 1-acyl-sn-glycerol-3-phosphate acyltransferase delta (AGPAT4)
4. Transport: PA(16:0/20:4(5Z,8Z,11Z,14Z)) [Mitochondrial Outer Membrane] => PA(16:0/20:4(5Z,8Z,11Z,14Z)) [Mitochondrial Inner Membrane]
5. Cytidine triphosphate + PA(16:0/20:4(5Z,8Z,11Z,14Z)) => CDP-DG(16:0/20:4(5Z,8Z,11Z,14Z)) + Pyrophosphate; catalysed by Phosphatidate cytidylyltransferase 2 (CDS2); EC 2.7.7.41
6. CDP-DG(16:0/20:4(5Z,8Z,11Z,14Z)) + Glycerol 3-phosphate => Cytidine monophosphate + PGP(16:0/20:4(5Z,8Z,11Z,14Z)); catalysed by CDP-diacylglycerol--glycerol-3-phosphate 3-phosphatidyltransferase, mitochondrial (PGS1); EC 2.7.8.5
7. Water + PGP(16:0/20:4(5Z,8Z,11Z,14Z)) => PG(16:0/20:4(5Z,8Z,11Z,14Z)) + Phosphate; catalysed by Protein tyrosine phosphatase, mitochondrial 1 (PTPMT1)
8. PG(16:0/20:4(5Z,8Z,11Z,14Z)) + CDP-DG(22:5(7Z,10Z,13Z,16Z,19Z)/22:5(7Z,10Z,13Z,16Z,19Z)) => Cytidine monophosphate + CL(16:0/20:4(5Z,8Z,11Z,14Z)/22:5(7Z,10Z,13Z,16Z,19Z)/22:5(7Z,10Z,13Z,16Z,19Z)); catalysed by CRLS1 protein (CRLS1)

Linked pathways
Glycolysis via Dihydroxyacetone phosphate

Proteins
Glycerol-3-phosphate dehydrogenase [NAD(+)], cytoplasmic (GPD1, Q5EA88); Phosphatidate cytidylyltransferase 2 (CDS2, A0JNC1); Dihydroxyacetone phosphate acyltransferase (GNPAT, A4IF87); CDP-diacylglycerol--glycerol-3-phosphate 3-phosphatidyltransferase, mitochondrial (PGS1, Q2KJ28); CRLS1 protein (CRLS1, A5PJS7); Protein tyrosine phosphatase, mitochondrial 1 (PTPMT1, Q2NKZ7); 1-acyl-sn-glycerol-3-phosphate acyltransferase delta (AGPAT4, Q5E9R2)

Metabolites
Arachidonyl-CoA; CDP-DG(16:0/20:4(5Z,8Z,11Z,14Z)); CDP-DG(22:5(7Z,10Z,13Z,16Z,19Z)/22:5(7Z,10Z,13Z,16Z,19Z)); CL(16:0/20:4(5Z,8Z,11Z,14Z)/22:5(7Z,10Z,13Z,16Z,19Z)/22:5(7Z,10Z,13Z,16Z,19Z)); Coenzyme A; Cytidine monophosphate; Cytidine triphosphate; Dihydroxyacetone phosphate; Glycerol 3-phosphate; Hydrogen Ion; LPA(16:0/0:0); NAD; NADH; PA(16:0/20:4(5Z,8Z,11Z,14Z)); PG(16:0/20:4(5Z,8Z,11Z,14Z)); PGP(16:0/20:4(5Z,8Z,11Z,14Z)); Palmityl-CoA; Phosphate; Pyrophosphate; Water

References
PMID 22409430, PMID 16305752, PMID 19393038